One subsystem of Model Exported from COBRA Toolbox (emilpaulitz/PCM), a genome-scale metabolic model of an organism or community that the file does not name: 4 reactions and 7 genes.

reaction | equation | compartment | EC | gene rule | PMID
palmitoyl-glycerolipid 3-E-desaturase | O2, oxygen [chloroplast] + 2 H+, proton [chloroplast] + 2 Reduced ferredoxin [chloroplast] + [GP0401] PG(18:1(9Z)/16:0), prokaryotic [chloroplastMembrane] → 2 H2O, water [chloroplast] + 2 Oxidized ferredoxin [chloroplast] + [GP0401] PG(18:1(9Z)/16:1(3E)), prokaryotic [chloroplastMembrane] | several | 1.14.19.43 | ATTul_0_1G55200 or ATTul_0_2G22680 or ATTul_0_4G34450 | -
phosphatidylglycerol-phosphate phosphatase | H2O, water [chloroplast] + [GP0501] PGP(18:1(9Z)/16:0), prokaryotic [chloroplastMembrane] → Orthophosphate [chloroplast] + [GP0401] PG(18:1(9Z)/16:0), prokaryotic [chloroplastMembrane] | several | 3.1.3.27 | ATTul_0_3G53560 | -
omega-6 fatty acid desaturase, chloroplastic | O2, oxygen [chloroplast] + 2 H+, proton [chloroplast] + 2 Reduced ferredoxin [chloroplast] + [GP0401] PG(18:1(9Z)/16:1(3E)), prokaryotic [chloroplastMembrane] → 2 H2O, water [chloroplast] + 2 Oxidized ferredoxin [chloroplast] + [GP0401] PG(18:2(9Z,12Z)/16:1(3E)), prokaryotic [chloroplastMembrane] | several | 1.14.19.23 | ATTul_0_4G38480 | -
sn-2 acyl-lipid omega-3 desaturase, chloroplastic | O2, oxygen [chloroplast] + 2 H+, proton [chloroplast] + 2 Reduced ferredoxin [chloroplast] + [GP0401] PG(18:2(9Z,12Z)/16:1(3E)), prokaryotic [chloroplastMembrane] → 2 H2O, water [chloroplast] + 2 Oxidized ferredoxin [chloroplast] + [GP0401] PG(18:3(9Z,12Z,15Z)/16:1(3E)), prokaryotic [chloroplastMembrane] | several | 1.14.19.35 | ATTul_0_3G20010 or ATTul_0_5G14270 | 15545277

Subsystem: phosphatidylglycerol synthesis, chloroplast